One subsystem of 394958.0 (lanl/friendlyNets), a genome-scale metabolic model of Clostridium taeniosporum: 3 reactions.
The model file names no subsystems; reactions are grouped by the subsystem or pathway that their identifiers have in BiGG, VMH, KEGG or MetaCyc, so a group may be only a fragment of its pathway.

1. RXN-8629, EC 1.8.1.4
   DIHYDROLIPOYL-GCVH + NAD → PROTEIN-LIPOYLLYSINE + NADH + H+  (cytosol)

2. glycine:H-protein-lipoyllysine oxidoreductase (decarboxylating, acceptor-amino-methylating), EC 1.4.4.2
   Glycine + H+ + PROTEIN-LIPOYLLYSINE → CO2 + AMINOMETHYLDIHYDROLIPOYL-GCVH  (cytosol)

3. [protein]-8-S-aminomethyldihydrolipoyllysine:tetrahydrofolate aminomethyltransferase (ammonia-forming), EC 2.1.2.10
   AMINOMETHYLDIHYDROLIPOYL-GCVH + Tetrahydrofolate → NH3 + 5-10-Methylenetetrahydrofolate + DIHYDROLIPOYL-GCVH  (cytosol)

Subsystem: glycine biosynthesis II